Path2Models BMID000000141905: Cyanoamino acid metabolism
Organism: Halorhodospira halophila (strain DSM 244 / SL1)
5 reactions and 6 genes.
The model assigns no subsystems; reactions are grouped by the KEGG pathway of their KEGG reaction, so a group may be only a fragment of its pathway. Arrows are two-way because the pipeline did not curate directions.

- (6R)-5,10-methylenetetrahydrofolate + H2O + glycine <-> L-serine + (6S)-5,6,7,8-tetrahydrofolate in the intracellular. 5,10-Methylenetetrahydrofolate:glycine hydroxymethyltransferase (EC 2.1.2.1), encoded by Hhal_0902 or Hhal_1190 or MetaCyc_GI3I_934_MONOMER.
- H(+) + 2 H2O + alpha-aminopropionitrile <-> NH4(+) + alanine in the intracellular. alpha-Aminopropiononitrile aminohydrolase (EC 3.5.5.1), encoded by Hhal_2135.
- 2 H2O + gamma-Amino-gamma-cyanobutanoate <-> NH4(+) + glutamate(1-) in the intracellular. gamma-Amino-gamma-cyanobutanoate aminohydrolase (EC 3.5.5.1), encoded by Hhal_2135.
- H(+) + diphosphate(3-) + AMP + L-asparagine zwitterion <-> NH4(+) + ATP + L-aspartate(1-) in the intracellular. L-aspartate:ammonia ligase (AMP-forming) (EC 6.3.1.1, 6.3.5.4), encoded by Hhal_1512 or MetaCyc_GI3I_1552_MONOMER.
- NH4(+) + L-aspartate(1-) <-> L-asparagine zwitterion + H2O in the intracellular. L-Asparagine amidohydrolase (EC 3.5.1.1, 3.5.1.38, 3.5.5.4), encoded by Hhal_1512.